One subsystem of miBC2022_Adlercreutzia_murintestinalis_DSM112345-draft (thh32/MiMiC2), a genome-scale metabolic model of an organism or community that the file does not name: 5 reactions and 3 genes.

reaction | equation | compartment | EC | gene rule | PMID
Isocitrate:NAD+ oxidoreductase (decarboxylating) | NAD + Isocitrate -> CO2 + NADH + 2-Oxoglutarate | cytosol | 1.1.1.286, 1.1.1.41 | NODE_4_length_115704_cov_15.008121_27924_28997 and NODE_9_length_89187_cov_16.602491_909_1907 | -
L-2-Aminoadipate:2-oxoglutarate aminotransferase | 2-Oxoglutarate + L-2-Aminoadipate <-> L-Glutamate + 2-Oxoadipate | cytosol | 2.6.1.39 | NODE_21_length_39988_cov_15.439378_25405_26574 | -
(1R,2S)-1-hydroxybutane-1,2,4-tricarboxylate:NAD+ oxidoreductase (decarboxylating) | NAD + Homoisocitrate -> CO2 + NADH + 2-Oxoadipate | cytosol | 1.1.1.87, 1.1.1.286 | NODE_4_length_115704_cov_15.008121_27924_28997 and NODE_9_length_89187_cov_16.602491_909_1907 | -
Isocitrate:NAD+ oxidoreductase (decarboxylating) | NAD + D-threo-Isocitric acid -> CO2 + NADH + 2-Oxoglutarate | cytosol | 1.1.1.87, 1.1.1.286 | NODE_4_length_115704_cov_15.008121_27924_28997 and NODE_9_length_89187_cov_16.602491_909_1907 | -
Isocitrate:NAD+ oxidoreductase (decarboxylating) | NAD + D-erythro-Isocitric acid -> CO2 + NADH + 2-Oxoglutarate | cytosol | 1.1.1.87, 1.1.1.286 | NODE_4_length_115704_cov_15.008121_27924_28997 and NODE_9_length_89187_cov_16.602491_909_1907 | -

Subsystem: L-lysine biosynthesis V